Transport in Escherichia coli K-12
Subsystem of Escherichia_coli_K12_SEED_model (Dordt-Statistics-Research/Bacterial-Code), a genome-scale metabolic model of Escherichia coli K-12. It holds 9 reactions and 10 genes.
The model file names no subsystems; reactions are grouped by the subsystem or pathway that their identifiers have in BiGG, VMH, KEGG or MetaCyc, so a group may be only a fragment of its pathway.

1. adenosine transport in via proton symport periplasm
   Adenosine [periplasm] + H+ [periplasm] <=> H+ [cytosol_0] + Adenosine [cytosol_0]
   Genes: fig|83333.1.peg.2373

2. D lactate transport via diffusion extracellular to periplasm
   D-Lactate [extracellular space] <=> D-Lactate [periplasm]
   Genes: fig|83333.1.peg.236 or fig|83333.1.peg.914 or fig|83333.1.peg.1367 or fig|83333.1.peg.2190

3. D lactate transport via proton symport periplasm
   H+ [periplasm] + D-Lactate [periplasm] <=> D-Lactate [cytosol_0] + H+ [cytosol_0]
   Genes: fig|83333.1.peg.3539 or fig|83333.1.peg.2925

4. CustomReaction
   periplasmic protein disulfide isomerase I (reduced) [periplasm] + Ubiquinone-8 [cytosol_0] => periplasmic protein disulfide isomerase I (oxidized) [periplasm] + Ubiquinol-8 [cytosol_0]
   Genes: fig|83333.1.peg.3781 and fig|83333.1.peg.1171

5. CustomReaction
   periplasmic protein disulfide isomerase I (reduced) [periplasm] + Menaquinone 8 [cytosol_0] => Menaquinol 8 [cytosol_0] + periplasmic protein disulfide isomerase I (oxidized) [periplasm]
   Genes: fig|83333.1.peg.3781 and fig|83333.1.peg.1171

6. glucose transport via diffusion extracellular to periplasm
   D-Glucose [extracellular space] => D-Glucose [periplasm]
   Genes: fig|83333.1.peg.3945

7. inosine transport in via proton symport periplasm
   H+ [periplasm] + Inosine [periplasm] <=> Inosine [cytosol_0] + H+ [cytosol_0]
   Genes: fig|83333.1.peg.2373

8. L lactate transport via diffusion extracellular to periplasm
   L-Lactate [extracellular space] <=> L-Lactate [periplasm]
   Genes: fig|83333.1.peg.914 or fig|83333.1.peg.1367 or fig|83333.1.peg.2190 or fig|83333.1.peg.236

9. L lactate reversible transport via proton symport periplasm
   H+ [periplasm] + L-Lactate [periplasm] <=> L-Lactate [cytosol_0] + H+ [cytosol_0]
   Genes: fig|83333.1.peg.3539 or fig|83333.1.peg.2925

Genes: fig|83333.1.peg.2373, fig|83333.1.peg.3539, fig|83333.1.peg.2925, fig|83333.1.peg.236, fig|83333.1.peg.914, fig|83333.1.peg.1367, fig|83333.1.peg.2190, fig|83333.1.peg.3781, fig|83333.1.peg.1171, fig|83333.1.peg.3945